One subsystem of AGORA2 Escherichia coli 199900 1, a genome-scale metabolic model of Escherichia coli 199900 1, version 2.01: 1163 reactions (part 6 of 6).

- H+ [periplasm] + SCH 57871 Glucuronide [periplasm] => H+ [cytosol] + SCH 57871 Glucuronide [cytosol]. Glucuronate transport in via proton symport SCH 57871 Glucuronide, periplasmatic, no gene assigned.
- SCH 57871 [cytosol] => SCH 57871 [periplasm]. beta-glucuronidase reaction product export SCH 57871, periplasmatic, no gene assigned.
- SCH 57871 [extracellular space] <=> SCH 57871 [periplasm]. SCH 57871 diffusion extracellular to periplasm, no gene assigned.
- selenite [extracellular space] <=> selenite [periplasm]. selenite diffusion extracellular to periplasm, no gene assigned.
- selenate [extracellular space] <=> selenate [periplasm]. selenate diffusion extracellular to periplasm, no gene assigned.
- D-serine [extracellular space] <=> D-serine [periplasm]. D-serine diffusion extracellular to periplasm, no gene assigned.
- H+ [periplasm] + D-serine [periplasm] <=> H+ [cytosol] + D-serine [cytosol]. d_Serine transport via proton symport, periplasmatic, no gene assigned.
- L-serine [extracellular space] <=> L-serine [periplasm]. L-serine diffusion extracellular to periplasm, no gene assigned.
- H+ [periplasm] + L-serine [periplasm] => H+ [cytosol] + L-serine [cytosol]. Major Facilitator (Mfs) Tcdb:2.A.18.8.1, periplasmatic, no gene assigned.
- L-serine [periplasm] <=> L-serine [cytosol]. Major Facilitator (Mfs) Tcdb:2.A.1.44.1, periplasmatic, no gene assigned.
- Nw 1689 Acyl Glucuronide [extracellular space] <=> Nw 1689 Acyl Glucuronide [periplasm]. Nw 1689 Acyl Glucuronide diffusion extracellular to periplasm, no gene assigned.
- H+ [periplasm] + Nw 1689 Acyl Glucuronide [periplasm] => H+ [cytosol] + Nw 1689 Acyl Glucuronide [cytosol]. Glucuronate transport in via proton symport Nw 1689 Acyl Glucuronide, periplasmatic, no gene assigned.
- Nw 1689 (N-Dealkylated Safinamide) [cytosol] => Nw 1689 (N-Dealkylated Safinamide) [periplasm]. beta-glucuronidase reaction product export Nw 1689 (N-Dealkylated Safinamide), periplasmatic, no gene assigned.
- Nw 1689 (N-Dealkylated Safinamide) [extracellular space] <=> Nw 1689 (N-Dealkylated Safinamide) [periplasm]. Nw 1689 (N-Dealkylated Safinamide) diffusion extracellular to periplasm, no gene assigned.
- Sulfathiazole Glucuronide [extracellular space] <=> Sulfathiazole Glucuronide [periplasm]. Sulfathiazole Glucuronide diffusion extracellular to periplasm, no gene assigned.
- H+ [periplasm] + Sulfathiazole Glucuronide [periplasm] => H+ [cytosol] + Sulfathiazole Glucuronide [cytosol]. Glucuronate transport in via proton symport Sulfathiazole Glucuronide, periplasmatic, no gene assigned.
- Sulfathiazole [cytosol] => Sulfathiazole [periplasm]. beta-glucuronidase reaction product export Sulfathiazole, periplasmatic, no gene assigned.
- Sulfathiazole [extracellular space] <=> Sulfathiazole [periplasm]. Sulfathiazole diffusion extracellular to periplasm, no gene assigned.
- Siroheme [extracellular space] <=> Siroheme [periplasm]. Siroheme diffusion extracellular to periplasm, no gene assigned.
- ATP [cytosol] + H2O [cytosol] + Siroheme [periplasm] => ADP [cytosol] + H+ [cytosol] + phosphate [cytosol] + Siroheme [cytosol]. Siroheme transport via ABC system, periplasmatic, no gene assigned.
- simvastatin-acyl-glucuronide [extracellular space] <=> simvastatin-acyl-glucuronide [periplasm]. simvastatin-acyl-glucuronide diffusion extracellular to periplasm, no gene assigned.
- H+ [periplasm] + simvastatin-acyl-glucuronide [periplasm] => H+ [cytosol] + simvastatin-acyl-glucuronide [cytosol]. Glucuronate transport in via proton symport simvastatin-acyl-glucuronide, periplasmatic, no gene assigned.
- 2-Sulfamoylacetylphenol Glucuronide [extracellular space] <=> 2-Sulfamoylacetylphenol Glucuronide [periplasm]. 2-Sulfamoylacetylphenol Glucuronide diffusion extracellular to periplasm, no gene assigned.
- H+ [periplasm] + 2-Sulfamoylacetylphenol Glucuronide [periplasm] => H+ [cytosol] + 2-Sulfamoylacetylphenol Glucuronide [cytosol]. Glucuronate transport in via proton symport 2-Sulfamoylacetylphenol Glucuronide, periplasmatic, no gene assigned.
- 2-Sulfamoylacetylphenol [cytosol] => 2-Sulfamoylacetylphenol [periplasm]. beta-glucuronidase reaction product export 2-Sulfamoylacetylphenol, periplasmatic, no gene assigned.
- 2-Sulfamoylacetylphenol [extracellular space] <=> 2-Sulfamoylacetylphenol [periplasm]. 2-Sulfamoylacetylphenol diffusion extracellular to periplasm, no gene assigned.
- simvastatin dihydroxy acid form [cytosol] => simvastatin dihydroxy acid form [periplasm]. beta-glucuronidase reaction product export simvastatin dihydroxy acid form, periplasmatic, no gene assigned.
- simvastatin dihydroxy acid form [extracellular space] <=> simvastatin dihydroxy acid form [periplasm]. simvastatin dihydroxy acid form diffusion extracellular to periplasm, no gene assigned.
- SN38 glucuronide [extracellular space] <=> SN38 glucuronide [periplasm]. SN38 glucuronide diffusion extracellular to periplasm, no gene assigned.
- H+ [periplasm] + SN38 glucuronide [periplasm] => H+ [cytosol] + SN38 glucuronide [cytosol]. Glucuronate transport in via proton symport SN38 glucuronide, periplasmatic, no gene assigned.
- SN-38 [cytosol] => SN-38 [periplasm]. beta-glucuronidase reaction product export SN-38 (active metabolite of irinotecan), periplasmatic, no gene assigned.
- SN-38 [extracellular space] <=> SN-38 [periplasm]. SN-38 diffusion extracellular to periplasm, no gene assigned.
- sulfate [extracellular space] <=> sulfate [periplasm]. sulfate diffusion extracellular to periplasm, no gene assigned.
- H+ [periplasm] + sulfate [periplasm] <=> H+ [cytosol] + sulfate [cytosol]. sulfate transport in via proton symport, periplasmatic, no gene assigned.
- ATP [cytosol] + H2O [cytosol] + sulfate [periplasm] => ADP [cytosol] + H+ [cytosol] + phosphate [cytosol] + sulfate [cytosol]. sulfate transport via ABC system, periplasmatic (EC 3.6.3.25), no gene assigned.
- Spermidine [extracellular space] <=> Spermidine [periplasm]. Spermidine diffusion extracellular to periplasm, no gene assigned.
- ATP [cytosol] + H2O [cytosol] + Spermidine [periplasm] => ADP [cytosol] + H+ [cytosol] + phosphate [cytosol] + Spermidine [cytosol]. spermidine transport via ABC system, periplasmatic (EC 3.6.3.31), no gene assigned.
- Sulfinpyrazone Glucuronide [extracellular space] <=> Sulfinpyrazone Glucuronide [periplasm]. Sulfinpyrazone Glucuronide diffusion extracellular to periplasm, no gene assigned.
- H+ [periplasm] + Sulfinpyrazone Glucuronide [periplasm] => H+ [cytosol] + Sulfinpyrazone Glucuronide [cytosol]. Glucuronate transport in via proton symport Sulfinpyrazone Glucuronide, periplasmatic, no gene assigned.
- Sulfinpyrazone Sulfone Glucuronide [extracellular space] <=> Sulfinpyrazone Sulfone Glucuronide [periplasm]. Sulfinpyrazone Sulfone Glucuronide diffusion extracellular to periplasm, no gene assigned.
- H+ [periplasm] + Sulfinpyrazone Sulfone Glucuronide [periplasm] => H+ [cytosol] + Sulfinpyrazone Sulfone Glucuronide [cytosol]. Glucuronate transport in via proton symport Sulfinpyrazone Sulfone Glucuronide, periplasmatic, no gene assigned.
- Sulfinpyrazone Sulfone [cytosol] => Sulfinpyrazone Sulfone [periplasm]. beta-glucuronidase reaction product export Sulfinpyrazone Sulfone, periplasmatic, no gene assigned.
- Sulfinpyrazone Sulfone [extracellular space] <=> Sulfinpyrazone Sulfone [periplasm]. Sulfinpyrazone Sulfone diffusion extracellular to periplasm, no gene assigned.
- Sulfinpyrazone [cytosol] => Sulfinpyrazone [periplasm]. beta-glucuronidase reaction product export Sulfinpyrazone, periplasmatic, no gene assigned.
- Sulfinpyrazone [extracellular space] <=> Sulfinpyrazone [periplasm]. Sulfinpyrazone diffusion extracellular to periplasm, no gene assigned.
- Sitagliptin M3 (Ether Glucuronide Conjugate Of A Hydroxylated Derivative) [extracellular space] <=> Sitagliptin M3 (Ether Glucuronide Conjugate Of A Hydroxylated Derivative) [periplasm]. Sitagliptin M3 (Ether Glucuronide Conjugate Of A Hydroxylated Derivative) diffusion extracellular to periplasm, no gene assigned.
- H+ [periplasm] + Sitagliptin M3 (Ether Glucuronide Conjugate Of A Hydroxylated Derivative) [periplasm] => H+ [cytosol] + Sitagliptin M3 (Ether Glucuronide Conjugate Of A Hydroxylated Derivative) [cytosol]. Glucuronate transport in via proton symport Sitagliptin M3 (Ether Glucuronide Conjugate Of A Hydroxylated Derivative), periplasm... <Preview truncated at 128 characters>, no gene assigned.
- Sitagliptin M4 (N-Carbomyl Glucuronide Conjugate) [extracellular space] <=> Sitagliptin M4 (N-Carbomyl Glucuronide Conjugate) [periplasm]. Sitagliptin M4 (N-Carbomyl Glucuronide Conjugate) diffusion extracellular to periplasm, no gene assigned.
- H+ [periplasm] + Sitagliptin M4 (N-Carbomyl Glucuronide Conjugate) [periplasm] => H+ [cytosol] + Sitagliptin M4 (N-Carbomyl Glucuronide Conjugate) [cytosol]. Glucuronate transport in via proton symport Sitagliptin M4 (N-Carbomyl Glucuronide Conjugate), periplasmatic, no gene assigned.
- Sitagliptin [cytosol] => Sitagliptin [periplasm]. beta-glucuronidase reaction product export Sitagliptin, periplasmatic, no gene assigned.
- Sitagliptin [extracellular space] <=> Sitagliptin [periplasm]. Sitagliptin diffusion extracellular to periplasm, no gene assigned.
- Stachyose [extracellular space] <=> Stachyose [periplasm]. Stachyose diffusion extracellular to periplasm, no gene assigned.
- ATP [cytosol] + H2O [cytosol] + Stachyose [periplasm] => ADP [cytosol] + H+ [cytosol] + phosphate [cytosol] + Stachyose [cytosol]. stachyose transport via ABC system (import), periplasmatic, no gene assigned.
- Sucrose [extracellular space] <=> Sucrose [periplasm]. Sucrose diffusion extracellular to periplasm, no gene assigned.
- Phosphoenolpyruvate [cytosol] + Sucrose [periplasm] => Pyruvate [cytosol] + Sucrose 6-phosphate [cytosol]. sucrose transport via PEP:Pyr PTS, periplasmatic, no gene assigned.
- sulfoacetate [extracellular space] <=> sulfoacetate [periplasm]. sulfoacetate diffusion extracellular to periplasm, no gene assigned.
- ATP [cytosol] + H2O [cytosol] + sulfoacetate [periplasm] => ADP [cytosol] + H+ [cytosol] + phosphate [cytosol] + sulfoacetate [cytosol]. sulfoacetate transport via ABC system, periplasmatic, no gene assigned.
- S-4-Hydroxywarfarin Glucuronate [extracellular space] <=> S-4-Hydroxywarfarin Glucuronate [periplasm]. S-4-Hydroxywarfarin Glucuronate diffusion extracellular to periplasm, no gene assigned.
- S-4-Hydroxywarfarin Glucuronate [periplasm] + H+ [periplasm] => S-4-Hydroxywarfarin Glucuronate [cytosol] + H+ [cytosol]. Glucuronate transport in via proton symport S-4-Hydroxywarfarin Glucuronate, periplasmatic, no gene assigned.
- S-4-Hydroxywarfarin [cytosol] => S-4-Hydroxywarfarin [periplasm]. beta-glucuronidase reaction product export S-4-Hydroxywarfarin, periplasmatic, no gene assigned.
- S-4-Hydroxywarfarin [extracellular space] <=> S-4-Hydroxywarfarin [periplasm]. S-4-Hydroxywarfarin diffusion extracellular to periplasm, no gene assigned.
- S-6-Hydroxywarfarin Glucuronate [extracellular space] <=> S-6-Hydroxywarfarin Glucuronate [periplasm]. S-6-Hydroxywarfarin Glucuronate diffusion extracellular to periplasm, no gene assigned.
- S-6-Hydroxywarfarin Glucuronate [periplasm] + H+ [periplasm] => S-6-Hydroxywarfarin Glucuronate [cytosol] + H+ [cytosol]. Glucuronate transport in via proton symport S-6-Hydroxywarfarin Glucuronate, periplasmatic, no gene assigned.
- S-6-Hydroxywarfarin [cytosol] => S-6-Hydroxywarfarin [periplasm]. beta-glucuronidase reaction product export S-6-Hydroxywarfarin, periplasmatic, no gene assigned.
- S-6-Hydroxywarfarin [extracellular space] <=> S-6-Hydroxywarfarin [periplasm]. S-6-Hydroxywarfarin diffusion extracellular to periplasm, no gene assigned.
- D-Tagaturonate [extracellular space] <=> D-Tagaturonate [periplasm]. D-Tagaturonate diffusion extracellular to periplasm, no gene assigned.
- ATP [cytosol] + H2O [cytosol] + D-Tagaturonate [periplasm] => ADP [cytosol] + H+ [cytosol] + phosphate [cytosol] + D-Tagaturonate [cytosol]. D-Tagaturonate transport via ABC system, periplasmatic, no gene assigned.
- N-(2-Methyl-3-Chlorophenyl)-Anthranilic Acid [extracellular space] <=> N-(2-Methyl-3-Chlorophenyl)-Anthranilic Acid [periplasm]. N-(2-Methyl-3-Chlorophenyl)-Anthranilic Acid diffusion extracellular to periplasm, no gene assigned.
- H+ [periplasm] + N-(2-Methyl-3-Chlorophenyl)-Anthranilic Acid [periplasm] => H+ [cytosol] + N-(2-Methyl-3-Chlorophenyl)-Anthranilic Acid [cytosol]. Glucuronate transport in via proton symport N-(2-Methyl-3-Chlorophenyl)-Anthranilic Acid, periplasmatic, no gene assigned.
- Taurine [extracellular space] <=> Taurine [periplasm]. Taurine diffusion extracellular to periplasm, no gene assigned.
- ATP [cytosol] + H2O [cytosol] + Taurine [periplasm] => ADP [cytosol] + H+ [cytosol] + phosphate [cytosol] + Taurine [cytosol]. taurine transport via ABC system, periplasmatic (EC 3.6.3.36), no gene assigned.
- taurocholate [extracellular space] <=> taurocholate [periplasm]. Taurocholate diffusion extracellular to periplasm, no gene assigned.
- taurochenodeoxycholate [extracellular space] <=> taurochenodeoxycholate [periplasm]. taurochenodeoxycholate diffusion extracellular to periplasm, no gene assigned.
- Taurodeoxycholic acid [extracellular space] <=> Taurodeoxycholic acid [periplasm]. Taurodeoxycholic acid diffusion extracellular to periplasm, no gene assigned.
- Troglitazone Glucuronide [extracellular space] <=> Troglitazone Glucuronide [periplasm]. Troglitazone Glucuronide diffusion extracellular to periplasm, no gene assigned.
- H+ [periplasm] + Troglitazone Glucuronide [periplasm] => H+ [cytosol] + Troglitazone Glucuronide [cytosol]. Glucuronate transport in via proton symport Troglitazone Glucuronide, periplasmatic, no gene assigned.
- Troglitazone [cytosol] => Troglitazone [periplasm]. beta-glucuronidase reaction product export Troglitazone, periplasmatic, no gene assigned.
- Troglitazone [extracellular space] <=> Troglitazone [periplasm]. Troglitazone diffusion extracellular to periplasm, no gene assigned.
- 5,6,7,8-Tetrahydrofolate [cytosol] => 5,6,7,8-Tetrahydrofolate [periplasm]. Tetrahydrofolate secretion, periplasmatic, no gene assigned.
- 5,6,7,8-Tetrahydrofolate [extracellular space] <=> 5,6,7,8-Tetrahydrofolate [periplasm]. 5,6,7,8-Tetrahydrofolate diffusion extracellular to periplasm, no gene assigned.
- Thiamin [extracellular space] <=> Thiamin [periplasm]. Thiamin diffusion extracellular to periplasm, no gene assigned.
- ATP [cytosol] + H2O [cytosol] + Thiamin [periplasm] => ADP [cytosol] + H+ [cytosol] + phosphate [cytosol] + Thiamin [cytosol]. thiamine transport via ABC system, periplasmatic, no gene assigned.
- Thiamin [cytosol] => Thiamin [periplasm]. Thiamine export via diffusion, periplasmatic, no gene assigned.
- L-threonine [extracellular space] <=> L-threonine [periplasm]. L-threonine diffusion extracellular to periplasm, no gene assigned.
- H+ [periplasm] + L-threonine [periplasm] <=> H+ [cytosol] + L-threonine [cytosol]. L-threonine reversible transport via proton symport, periplasmatic, no gene assigned.
- thiomethyl-sulphoxide-conjugate-acetaminophen [cytosol] => thiomethyl-sulphoxide-conjugate-acetaminophen [periplasm]. beta-glucuronidase reaction product export thiomethyl-sulphoxide-conjugate-acetaminophen, periplasmatic, no gene assigned.
- thiomethyl-sulphoxide-conjugate-acetaminophen [extracellular space] <=> thiomethyl-sulphoxide-conjugate-acetaminophen [periplasm]. thiomethyl-sulphoxide-conjugate-acetaminophen diffusion extracellular to periplasm, no gene assigned.
- Thymidine [extracellular space] <=> Thymidine [periplasm]. Thymidine diffusion extracellular to periplasm, no gene assigned.
- H+ [periplasm] + Thymidine [periplasm] <=> H+ [cytosol] + Thymidine [cytosol]. Thymidine Transport in via Proton Symport Reversible, periplasmatic, no gene assigned.
- Sodium [periplasm] + Thymidine [periplasm] => Sodium [cytosol] + Thymidine [cytosol]. Thymidine Transport in via Sodium Symport, periplasmatic, no gene assigned.
- Tolfenamic Acid 1A [cytosol] => Tolfenamic Acid 1A [periplasm]. beta-glucuronidase reaction product export Tolfenamic Acid 1A, periplasmatic, no gene assigned.
- Tolfenamic Acid 1A [extracellular space] <=> Tolfenamic Acid 1A [periplasm]. Tolfenamic Acid 1A diffusion extracellular to periplasm, no gene assigned.
- Tolfenamic Acid 1B [cytosol] => Tolfenamic Acid 1B [periplasm]. beta-glucuronidase reaction product export Tolfenamic Acid 1B, periplasmatic, no gene assigned.
- Tolfenamic Acid 1B [extracellular space] <=> Tolfenamic Acid 1B [periplasm]. Tolfenamic Acid 1B diffusion extracellular to periplasm, no gene assigned.
- Tolfenamic Acid 1X [cytosol] => Tolfenamic Acid 1X [periplasm]. beta-glucuronidase reaction product export Tolfenamic Acid 1X, periplasmatic, no gene assigned.
- Tolfenamic Acid 1X [extracellular space] <=> Tolfenamic Acid 1X [periplasm]. Tolfenamic Acid 1X diffusion extracellular to periplasm, no gene assigned.
- Tolfenamic Acid 2A [cytosol] => Tolfenamic Acid 2A [periplasm]. beta-glucuronidase reaction product export Tolfenamic Acid 2A, periplasmatic, no gene assigned.
- Tolfenamic Acid 2A [extracellular space] <=> Tolfenamic Acid 2A [periplasm]. Tolfenamic Acid 2A diffusion extracellular to periplasm, no gene assigned.
- Tolfenamic Acid 2 [cytosol] => Tolfenamic Acid 2 [periplasm]. beta-glucuronidase reaction product export Tolfenamic Acid 2, periplasmatic, no gene assigned.
- Tolfenamic Acid 2 [extracellular space] <=> Tolfenamic Acid 2 [periplasm]. Tolfenamic Acid 2 diffusion extracellular to periplasm, no gene assigned.
- Tolfenamic Acid 3 [cytosol] => Tolfenamic Acid 3 [periplasm]. beta-glucuronidase reaction product export Tolfenamic Acid 3, periplasmatic, no gene assigned.
- Tolfenamic Acid 3 [extracellular space] <=> Tolfenamic Acid 3 [periplasm]. Tolfenamic Acid 3 diffusion extracellular to periplasm, no gene assigned.
- Tolfenamic Acid 4 [cytosol] => Tolfenamic Acid 4 [periplasm]. beta-glucuronidase reaction product export Tolfenamic Acid 4, periplasmatic, no gene assigned.
- Tolfenamic Acid 4 [extracellular space] <=> Tolfenamic Acid 4 [periplasm]. Tolfenamic Acid 4 diffusion extracellular to periplasm, no gene assigned.
- N-(2-Hydroxymethyl-3-Chlorophenyl)-Anthranilic Acid [extracellular space] <=> N-(2-Hydroxymethyl-3-Chlorophenyl)-Anthranilic Acid [periplasm]. N-(2-Hydroxymethyl-3-Chlorophenyl)-Anthranilic Acid  diffusion extracellular to periplasm, no gene assigned.
- H+ [periplasm] + N-(2-Hydroxymethyl-3-Chlorophenyl)-Anthranilic Acid [periplasm] => H+ [cytosol] + N-(2-Hydroxymethyl-3-Chlorophenyl)-Anthranilic Acid [cytosol]. Glucuronate transport in via proton symport N-(2-Hydroxymethyl-3-Chlorophenyl)-Anthranilic Acid, periplasmatic, no gene assigned.
- N-(2-Hydroxymethyl-3-Chloro-4-Hydroxyphenyl)-Anthranilic Acid [extracellular space] <=> N-(2-Hydroxymethyl-3-Chloro-4-Hydroxyphenyl)-Anthranilic Acid [periplasm]. N-(2-Hydroxymethyl-3-Chloro-4-Hydroxyphenyl)-Anthranilic Acid  diffusion extracellular to periplasm, no gene assigned.
- H+ [periplasm] + N-(2-Hydroxymethyl-3-Chloro-4-Hydroxyphenyl)-Anthranilic Acid [periplasm] => H+ [cytosol] + N-(2-Hydroxymethyl-3-Chloro-4-Hydroxyphenyl)-Anthranilic Acid [cytosol]. Glucuronate transport in via proton symport N-(2-Hydroxymethyl-3-Chloro-4-Hydroxyphenyl)-Anthranilic Acid, periplasmatic, no gene assigned.
- N-(2-Formyl-3-Chlorophenyl) Anthranilic Acid [extracellular space] <=> N-(2-Formyl-3-Chlorophenyl) Anthranilic Acid [periplasm]. N-(2-Formyl-3-Chlorophenyl) Anthranilic Acid  diffusion extracellular to periplasm, no gene assigned.
- H+ [periplasm] + N-(2-Formyl-3-Chlorophenyl) Anthranilic Acid [periplasm] => H+ [cytosol] + N-(2-Formyl-3-Chlorophenyl) Anthranilic Acid [cytosol]. Glucuronate transport in via proton symport N-(2-Formyl-3-Chlorophenyl) Anthranilic Acid, periplasmatic, no gene assigned.
- Tolfenamic Acid M4A [extracellular space] <=> Tolfenamic Acid M4A [periplasm]. Tolfenamic Acid M4A diffusion extracellular to periplasm, no gene assigned.
- H+ [periplasm] + Tolfenamic Acid M4A [periplasm] => H+ [cytosol] + Tolfenamic Acid M4A [cytosol]. Glucuronate transport in via proton symport Tolfenamic Acid M4A, periplasmatic, no gene assigned.
- N-(2-Methyl-3- Chloro-4-Hydroxyphenyl)-Anthranilic Acid [extracellular space] <=> N-(2-Methyl-3- Chloro-4-Hydroxyphenyl)-Anthranilic Acid [periplasm]. N-(2-Methyl-3- Chloro-4-Hydroxyphenyl)-Anthranilic Acid  diffusion extracellular to periplasm, no gene assigned.
- H+ [periplasm] + N-(2-Methyl-3- Chloro-4-Hydroxyphenyl)-Anthranilic Acid [periplasm] => H+ [cytosol] + N-(2-Methyl-3- Chloro-4-Hydroxyphenyl)-Anthranilic Acid [cytosol]. Glucuronate transport in via proton symport N-(2-Methyl-3- Chloro-4-Hydroxyphenyl)-Anthranilic Acid, periplasmatic, no gene assigned.
- Tolfenamic Acid M5A [extracellular space] <=> Tolfenamic Acid M5A [periplasm]. Tolfenamic Acid M5A diffusion extracellular to periplasm, no gene assigned.
- H+ [periplasm] + Tolfenamic Acid M5A [periplasm] => H+ [cytosol] + Tolfenamic Acid M5A [cytosol]. Glucuronate transport in via proton symport Tolfenamic Acid M5A, periplasmatic, no gene assigned.
- Tolfenamic Acid M5B [extracellular space] <=> Tolfenamic Acid M5B [periplasm]. Tolfenamic Acid M5B diffusion extracellular to periplasm, no gene assigned.
- H+ [periplasm] + Tolfenamic Acid M5B [periplasm] => H+ [cytosol] + Tolfenamic Acid M5B [cytosol]. Glucuronate transport in via proton symport Tolfenamic Acid M5B, periplasmatic, no gene assigned.
- N-(2-Methyl-3-Chloro-5-Hydroxyphenyl)-Anthranilic Acid [extracellular space] <=> N-(2-Methyl-3-Chloro-5-Hydroxyphenyl)-Anthranilic Acid [periplasm]. N-(2-Methyl-3-Chloro-5-Hydroxyphenyl)-Anthranilic Acid  diffusion extracellular to periplasm, no gene assigned.
- H+ [periplasm] + N-(2-Methyl-3-Chloro-5-Hydroxyphenyl)-Anthranilic Acid [periplasm] => H+ [cytosol] + N-(2-Methyl-3-Chloro-5-Hydroxyphenyl)-Anthranilic Acid [cytosol]. Glucuronate transport in via proton symport N-(2-Methyl-3-Chloro-5-Hydroxyphenyl)-Anthranilic Acid, periplasmatic, no gene assigned.
- N-(2-Methyl-3-Chloro-5-Hydroxyphenyl)-Anthranilic Acid [cytosol] => N-(2-Methyl-3-Chloro-5-Hydroxyphenyl)-Anthranilic Acid [periplasm]. beta-glucuronidase reaction product export N-(2-Methyl-3-Chloro-5-Hydroxyphenyl)-Anthranilic Acid, periplasmatic, no gene assigned.
- N-(2-Carboxy-3-Chlorophenyl)-Anthranilic Acid [extracellular space] <=> N-(2-Carboxy-3-Chlorophenyl)-Anthranilic Acid [periplasm]. N-(2-Carboxy-3-Chlorophenyl)-Anthranilic Acid  diffusion extracellular to periplasm, no gene assigned.
- H+ [periplasm] + N-(2-Carboxy-3-Chlorophenyl)-Anthranilic Acid [periplasm] => H+ [cytosol] + N-(2-Carboxy-3-Chlorophenyl)-Anthranilic Acid [cytosol]. Glucuronate transport in via proton symport N-(2-Carboxy-3-Chlorophenyl)-Anthranilic Acid, periplasmatic, no gene assigned.
- N-(2-Methyl-3-Chloro-4-Metoxyphenyl)-Anthranilic Acid [extracellular space] <=> N-(2-Methyl-3-Chloro-4-Metoxyphenyl)-Anthranilic Acid [periplasm]. N-(2-Methyl-3-Chloro-4-Metoxyphenyl)-Anthranilic Acid  diffusion extracellular to periplasm, no gene assigned.
- H+ [periplasm] + N-(2-Methyl-3-Chloro-4-Metoxyphenyl)-Anthranilic Acid [periplasm] => H+ [cytosol] + N-(2-Methyl-3-Chloro-4-Metoxyphenyl)-Anthranilic Acid [cytosol]. Glucuronate transport in via proton symport N-(2-Methyl-3-Chloro-4-Metoxyphenyl)-Anthranilic Acid, periplasmatic, no gene assigned.
- Tolfenamic Acid [cytosol] => Tolfenamic Acid [periplasm]. beta-glucuronidase reaction product export Tolfenamic Acid, periplasmatic, no gene assigned.
- Tolfenamic Acid [extracellular space] <=> Tolfenamic Acid [periplasm]. Tolfenamic Acid diffusion extracellular to periplasm, no gene assigned.
- Telmisartan Glucuronide [extracellular space] <=> Telmisartan Glucuronide [periplasm]. Telmisartan Glucuronide diffusion extracellular to periplasm, no gene assigned.
- H+ [periplasm] + Telmisartan Glucuronide [periplasm] => H+ [cytosol] + Telmisartan Glucuronide [cytosol]. Glucuronate transport in via proton symport Telmisartan Glucuronide, periplasmatic, no gene assigned.
- Telmisartan [cytosol] => Telmisartan [periplasm]. beta-glucuronidase reaction product export Telmisartan, periplasmatic, no gene assigned.
- Telmisartan [extracellular space] <=> Telmisartan [periplasm]. Telmisartan diffusion extracellular to periplasm, no gene assigned.
- thiomethyl-conjugate-acetaminophen [cytosol] => thiomethyl-conjugate-acetaminophen [periplasm]. beta-glucuronidase reaction product export thiomethyl-conjugate-acetaminophen, periplasmatic, no gene assigned.
- thiomethyl-conjugate-acetaminophen [extracellular space] <=> thiomethyl-conjugate-acetaminophen [periplasm]. thiomethyl-conjugate-acetaminophen diffusion extracellular to periplasm, no gene assigned.
- Trimethylamine N-oxide [extracellular space] <=> Trimethylamine N-oxide [periplasm]. Trimethylamine N-oxide diffusion extracellular to periplasm, no gene assigned.
- trimethylamine [extracellular space] <=> trimethylamine [periplasm]. trimethylamine diffusion extracellular to periplasm, no gene assigned.
- Tolcapone N-Acetyl Amino Glucuronide [extracellular space] <=> Tolcapone N-Acetyl Amino Glucuronide [periplasm]. Tolcapone N-Acetyl Amino Glucuronide diffusion extracellular to periplasm, no gene assigned.
- H+ [periplasm] + Tolcapone N-Acetyl Amino Glucuronide [periplasm] => H+ [cytosol] + Tolcapone N-Acetyl Amino Glucuronide [cytosol]. Glucuronate transport in via proton symport Tolcapone N-Acetyl Amino Glucuronide, periplasmatic, no gene assigned.
- Tolcapone N-Acetyl Amino Metabolite [cytosol] => Tolcapone N-Acetyl Amino Metabolite [periplasm]. beta-glucuronidase reaction product export Tolcapone N-Acetyl Amino Metabolite, periplasmatic, no gene assigned.
- Tolcapone N-Acetyl Amino Metabolite [extracellular space] <=> Tolcapone N-Acetyl Amino Metabolite [periplasm]. Tolcapone N-Acetyl Amino Metabolite diffusion extracellular to periplasm, no gene assigned.
- Tolcapone Amine Glucuronide [extracellular space] <=> Tolcapone Amine Glucuronide [periplasm]. Tolcapone Amine Glucuronide diffusion extracellular to periplasm, no gene assigned.
- H+ [periplasm] + Tolcapone Amine Glucuronide [periplasm] => H+ [cytosol] + Tolcapone Amine Glucuronide [cytosol]. Glucuronate transport in via proton symport Tolcapone Amine Glucuronide, periplasmatic, no gene assigned.
- Tolcapone Amine Derivative [cytosol] => Tolcapone Amine Derivative [periplasm]. beta-glucuronidase reaction product export Tolcapone Amine Derivative, periplasmatic, no gene assigned.
- Tolcapone Amine Derivative [extracellular space] <=> Tolcapone Amine Derivative [periplasm]. Tolcapone Amine Derivative diffusion extracellular to periplasm, no gene assigned.
- Tolcapone 3-Beta-D-Glucuronide [extracellular space] <=> Tolcapone 3-Beta-D-Glucuronide [periplasm]. Tolcapone 3-Beta-D-Glucuronide diffusion extracellular to periplasm, no gene assigned.
- H+ [periplasm] + Tolcapone 3-Beta-D-Glucuronide [periplasm] => H+ [cytosol] + Tolcapone 3-Beta-D-Glucuronide [cytosol]. Glucuronate transport in via proton symport Tolcapone 3-Beta-D-Glucuronide, periplasmatic, no gene assigned.
- Tolcapone [cytosol] => Tolcapone [periplasm]. beta-glucuronidase reaction product export Tolcapone?Ñ?è, periplasmatic, no gene assigned.
- Tolcapone [extracellular space] <=> Tolcapone [periplasm]. Tolcapone?Ñ?è diffusion extracellular to periplasm, no gene assigned.
- Tempol Hydroxylamine [cytosol] => Tempol Hydroxylamine [periplasm]. beta-glucuronidase reaction product export Tempol Hydroxylamine, periplasmatic, no gene assigned.
- Tempol Hydroxylamine [extracellular space] <=> Tempol Hydroxylamine [periplasm]. Tempol Hydroxylamine diffusion extracellular to periplasm, no gene assigned.
- Tempol 1-O-Glucuronide And 4-O-Glucoside [extracellular space] <=> Tempol 1-O-Glucuronide And 4-O-Glucoside [periplasm]. Tempol 1-O-Glucuronide And 4-O-Glucoside diffusion extracellular to periplasm, no gene assigned.
- H+ [periplasm] + Tempol 1-O-Glucuronide And 4-O-Glucoside [periplasm] => H+ [cytosol] + Tempol 1-O-Glucuronide And 4-O-Glucoside [cytosol]. Glucuronate transport in via proton symport Tempol 1-O-Glucuronide And 4-O-Glucoside, periplasmatic, no gene assigned.
- Tempol 4-O-Glucuronide [extracellular space] <=> Tempol 4-O-Glucuronide [periplasm]. Tempol 4-O-Glucuronide diffusion extracellular to periplasm, no gene assigned.
- H+ [periplasm] + Tempol 4-O-Glucuronide [periplasm] => H+ [cytosol] + Tempol 4-O-Glucuronide [cytosol]. Glucuronate transport in via proton symport Tempol 4-O-Glucuronide, periplasmatic, no gene assigned.
- Tempol 4-O-Glucoside [cytosol] => Tempol 4-O-Glucoside [periplasm]. beta-glucuronidase reaction product export Tempol 4-O-Glucoside, periplasmatic, no gene assigned.
- Tempol 4-O-Glucoside [extracellular space] <=> Tempol 4-O-Glucoside [periplasm]. Tempol 4-O-Glucoside diffusion extracellular to periplasm, no gene assigned.
- Trehalose [extracellular space] <=> Trehalose [periplasm]. Trehalose diffusion extracellular to periplasm, no gene assigned.
- Phosphoenolpyruvate [cytosol] + Trehalose [periplasm] => Pyruvate [cytosol] + alpha,alpha-Trehalose 6-phosphate [cytosol]. trehalose transport via PEP:Pyr PTS, periplasmatic (EC 2.7.1.69), no gene assigned.
- L-tryptophan [extracellular space] <=> L-tryptophan [periplasm]. L-tryptophan diffusion extracellular to periplasm, no gene assigned.
- H+ [periplasm] + L-tryptophan [periplasm] <=> H+ [cytosol] + L-tryptophan [cytosol]. L-tryptophan reversible transport via proton symport, periplasmatic, no gene assigned.
- thiomethyl-sulphoxide-acetaminophen-glucuronide [extracellular space] <=> thiomethyl-sulphoxide-acetaminophen-glucuronide [periplasm]. thiomethyl-sulphoxide-acetaminophen-glucuronide diffusion extracellular to periplasm, no gene assigned.
- H+ [periplasm] + thiomethyl-sulphoxide-acetaminophen-glucuronide [periplasm] => H+ [cytosol] + thiomethyl-sulphoxide-acetaminophen-glucuronide [cytosol]. Glucuronate transport in via proton symport thiomethyl-sulphoxide-acetaminophen-glucuronide, periplasmatic, no gene assigned.
- thiosulfate(2-) [extracellular space] <=> thiosulfate(2-) [periplasm]. thiosulfate(2-) diffusion extracellular to periplasm, no gene assigned.
- ATP [cytosol] + H2O [cytosol] + thiosulfate(2-) [periplasm] => ADP [cytosol] + H+ [cytosol] + phosphate [cytosol] + thiosulfate(2-) [cytosol]. thiosulfate transport via ABC system, periplasmatic (EC 3.6.3.25), no gene assigned.
- tetradecanoate (n-C14:0) [extracellular space] <=> tetradecanoate (n-C14:0) [periplasm]. tetradecanoate (n-C14:0) diffusion extracellular to periplasm, no gene assigned.
- H+ [periplasm] + tetradecanoate (n-C14:0) [periplasm] => H+ [cytosol] + tetradecanoate (n-C14:0) [cytosol]. Tetradecanoate transport via proton symport, periplasmatic, no gene assigned.
- L-tyrosine [extracellular space] <=> L-tyrosine [periplasm]. L-tyrosine diffusion extracellular to periplasm, no gene assigned.
- H+ [periplasm] + L-tyrosine [periplasm] <=> H+ [cytosol] + L-tyrosine [cytosol]. L-tyrosine reversible transport via proton symport, periplasmatic, no gene assigned.
- uracil [extracellular space] <=> uracil [periplasm]. uracil diffusion extracellular to periplasm, no gene assigned.
- H+ [periplasm] + uracil [periplasm] => H+ [cytosol] + uracil [cytosol]. uracil transport in via proton symport, periplasmatic, no gene assigned.
- Uridine [extracellular space] <=> Uridine [periplasm]. Uridine diffusion extracellular to periplasm, no gene assigned.
- H+ [periplasm] + Uridine [periplasm] <=> H+ [cytosol] + Uridine [cytosol]. Uridine Transport in via Proton Symport Reversible, periplasmatic, no gene assigned.
- Sodium [periplasm] + Uridine [periplasm] => Sodium [cytosol] + Uridine [cytosol]. Uridine Transport in via Sodium Symport, periplasmatic, no gene assigned.
- L-valine [extracellular space] <=> L-valine [periplasm]. L-valine diffusion extracellular to periplasm, no gene assigned.
- ATP [cytosol] + H2O [cytosol] + L-valine [periplasm] => ADP [cytosol] + H+ [cytosol] + phosphate [cytosol] + L-valine [cytosol]. L-valine transport via ABC system, periplasmatic, no gene assigned.
- H+ [periplasm] + L-valine [periplasm] <=> H+ [cytosol] + L-valine [cytosol]. L-valine reversible transport via proton symport, periplasmatic, no gene assigned.
- Sodium [periplasm] + L-valine [periplasm] => Sodium [cytosol] + L-valine [cytosol]. L-Valine Transport in via Sodium Symport, periplasmatic, no gene assigned.
- Xanthine [extracellular space] <=> Xanthine [periplasm]. Xanthine diffusion extracellular to periplasm, no gene assigned.
- H+ [periplasm] + Xanthine [periplasm] => H+ [cytosol] + Xanthine [cytosol]. xanthine transport in via proton symport, periplasmatic, no gene assigned.
- xanthosine [extracellular space] <=> xanthosine [periplasm]. xanthosine diffusion extracellular to periplasm, no gene assigned.
- H+ [periplasm] + xanthosine [periplasm] <=> H+ [cytosol] + xanthosine [cytosol]. Xanthosine transport via proton symport (periplasm), periplasmatic, no gene assigned.
- aldehydo-D-xylose [extracellular space] <=> aldehydo-D-xylose [periplasm]. aldehydo-D-xylose diffusion extracellular to periplasm, no gene assigned.
- ATP [cytosol] + H2O [cytosol] + aldehydo-D-xylose [periplasm] => ADP [cytosol] + H+ [cytosol] + phosphate [cytosol] + aldehydo-D-xylose [cytosol]. D-xylose transport via ABC system, periplasmatic, no gene assigned.
- aldehydo-D-xylose [periplasm] <=> aldehydo-D-xylose [cytosol]. D-Xylose Reversible Transport, periplasmatic, no gene assigned.
- Zinc [extracellular space] <=> Zinc [periplasm]. Zinc diffusion extracellular to periplasm, no gene assigned.
- ATP [cytosol] + H2O [cytosol] + Zinc [periplasm] => ADP [cytosol] + H+ [cytosol] + phosphate [cytosol] + Zinc [cytosol]. zinc transport via ABC system, periplasmatic (EC 3.6.3.5), no gene assigned.

Subsystem: Transport, periplasmatic